One subsystem of Path2Models BMID000000141727, a genome-scale metabolic model of Escherichia coli O6:H1 (strain CFT073 / ATCC 700928 / UPEC): 15 reactions and 28 genes.
The model assigns no subsystems; reactions are grouped by the KEGG pathway of their KEGG reaction, so a group may be only a fragment of its pathway. Arrows are two-way because the pipeline did not curate directions.

1. ATP:L-aspartate 4-phosphotransferase, EC 2.7.2.4
   ATP + L-aspartate(1-) <-> 4-phosphonato-L-aspartic acid(2-) + ADP  (intracellular)
   Genes: c0003 or c4893 or c4990 or MetaCyc_C0003_MONOMER or MetaCyc_C4990_MONOMER
   KEGG R00480

2. L-Aspartate-4-semialdehyde:NADP+ oxidoreductase (phosphorylating), EC 1.2.1.11
   H(+) + 4-phosphonato-L-aspartic acid(2-) + NADPH <-> L-aspartate 4-semialdehyde + NADP(+) + phosphate  (intracellular)
   Genes: c4220 or MetaCyc_C4220_MONOMER
   KEGG R02291

3. L-Homoserine:NAD+ oxidoreductase, EC 1.1.1.3
   H(+) + NADH(2-) + L-aspartate 4-semialdehyde <-> L-homoserine zwitterion + NAD(+)  (intracellular)
   Genes: c0003 or c4893
   KEGG R01773

4. L-homoserine:NADP+ oxidoreductase, EC 1.1.1.3
   H(+) + L-aspartate 4-semialdehyde + NADPH <-> L-homoserine zwitterion + NADP(+)  (intracellular)
   Genes: c0003 or c4893 or MetaCyc_C0003_MONOMER
   KEGG R01775

5. 2,3,4,5-Tetrahydrodipicolinate:NADP+ oxidoreductase, EC 1.3.1.26
   H(+) + NADPH + (S)-2,3-dihydrodipicolinate <-> (S)-2,3,4,5-tetrahydrodipicolinate(2-) + NADP(+)  (intracellular)
   Genes: c0037 or MetaCyc_C0037_MONOMER
   KEGG R04199

6. 2,3,4,5-Tetrahydrodipicolinate:NAD+ oxidoreductase, EC 1.3.1.26
   H(+) + NADH(2-) + (S)-2,3-dihydrodipicolinate <-> (S)-2,3,4,5-tetrahydrodipicolinate(2-) + NAD(+)  (intracellular)
   Genes: c0037
   KEGG R04198

7. Succinyl-CoA:2,3,4,5-tetrahydropyridine-2,6-dicarboxylate N-succinyltransferase, EC 2.3.1.117
   H2O + (S)-2,3,4,5-tetrahydrodipicolinate(2-) + succinyl-CoA(5-) <-> CoA + L-2-succinylamino-6-oxoheptanedioate(3-)  (intracellular)
   Genes: c0201
   KEGG R04365

8. N-Succinyl-L-2,6-diaminoheptanedioate:2-oxoglutarate amino-transferase, EC 2.6.1.17
   L-2-succinylamino-6-oxoheptanedioate(3-) + L-glutamate <-> N-(3-carboxylatopropionyl)-LL-2,6-diaminopimelate(2-) + 2-oxoglutarate  (intracellular)
   Genes: c4134 or MetaCyc_C4134_MONOMER
   KEGG R04475

9. N-Succinyl-LL-2,6-diaminoheptanedioate amidohydrolase, EC 3.5.1.18
   succinate(2-) + (2S,6S)-2,6-diaminopimelic acid dizwitterion <-> N-(3-carboxylatopropionyl)-LL-2,6-diaminopimelate(2-) + H2O  (intracellular)
   Genes: c2999 or MetaCyc_C2999_MONOMER
   KEGG R02734

10. L-aspartate-4-semialdehyde hydro-lyase [adding pyruvate and cyclizing; (2S,4S)-4-hydroxy-2,3,4,5-tetrahydrodipicolinate-forming], EC 4.3.3.-, 4.3.3.7
   pyruvate + L-aspartate 4-semialdehyde <-> H(+) + H2O + (4S)-4-hydroxy-2,3,4,5-tetrahydro-(2S)-dipicolinate  (intracellular)
   Genes: c0761 or c3006 or MetaCyc_C0761_MONOMER or MetaCyc_C3006_MONOMER
   KEGG R10147

11. UDP-N-acetylmuramoyl-L-alanyl-D-glutamyl-meso-2,6-diaminoheptanedioate:D-alanyl-D-alanine ligase(ADP-forming), EC 6.3.2.10, 6.3.2.15
   H(+) + UDP-N-acetylmuramoyl-L-alanyl-D-glutamyl-6-carboxy-L-lysyl-D-alanyl-D-alanine + ADP + phosphate <-> UDP-N-acetylmuramoyl-L-alanyl-D-gamma-glutamyl-meso-2,6-diaminoheptanedioate(4-) + ATP + D-alanyl-D-alanine  (intracellular)
   Genes: c0104 or MetaCyc_C0104_MONOMER
   KEGG R04617

12. UDP-N-acetylmuramoyl-L-alanyl-D-glutamate:(L)-meso-2,6-diaminoheptanedioate gamma-ligase (ADP-forming), EC 6.3.2.13
   H(+) + UDP-N-acetylmuramoyl-L-alanyl-D-gamma-glutamyl-meso-2,6-diaminoheptanedioate(4-) + ADP + phosphate <-> ATP + meso-2,6-diaminopimelic acid dizwitterion + UDP-N-acetylmuramoyl-L-alanyl-D-glutamate(4-)  (intracellular)
   Genes: c0103 or MetaCyc_C0103_MONOMER
   KEGG R02788

13. LL-2,6-Diaminoheptanedioate 2-epimerase, EC 5.1.1.7
   (2S,6S)-2,6-diaminopimelic acid dizwitterion <-> meso-2,6-diaminopimelic acid dizwitterion  (intracellular)
   Genes: c4730 or MetaCyc_C4730_MONOMER
   KEGG R02735

14. meso-2,6-diaminoheptanedioate carboxy-lyase (L-lysine-forming), EC 4.1.1.20
   H(+) + meso-2,6-diaminopimelic acid dizwitterion <-> CO(2) + L-lysinium(1+)  (intracellular)
   Genes: c3435 or MetaCyc_C3435_MONOMER
   KEGG R00451

15. 2-Hydroxybutane-1,2,4-tricarboxylate hydro-lyase, EC 4.2.1.114, 4.2.1.36, 4.2.1.79
   H2O + but-1-ene-1,2,4-tricarboxylate <-> (2R)-homocitrate  (intracellular)
   Genes: c0848 or c1745
   KEGG R03444

Subsystem: Lysine biosynthesis